Cardiolipin Biosynthesis CL(20:4(5Z,8Z,11Z,14Z)/22:5(7Z,10Z,13Z,16Z,19Z)/18:0/22:6(4Z,7Z,10Z,13Z,16Z,19Z)) (SMP0341707)

Organism: Mus musculus
Category: Metabolite Pathway / Metabolic

Summary
Cardiolipin (CL) is an important component of the inner mitochondrial membrane where it constitutes about 20% of the total lipid composition. It is essential for the optimal function of numerous enzymes that are involved in mitochondrial energy metabolism (Wikipedia). Cardiolipin biosynthesis occurs mainly in the mitochondria, but there also exists an alternative synthesis route for CDP-diacylglycerol that takes place in the endoplasmic reticulum. This second route may supplement this pathway. All membrane-localized enzymes are coloured dark green in the image. First, dihydroxyacetone phosphate (or glycerone phosphate) from glycolysis is used by the cytosolic enzyme glycerol-3-phosphate dehydrogenase [NAD(+)] to synthesize sn-glycerol 3-phosphate. Second, the mitochondrial outer membrane enzyme glycerol-3-phosphate acyltransferase esterifies an acyl-group to the sn-1 position of sn-glycerol 3-phosphate to form 1-acyl-sn-glycerol 3-phosphate (lysophosphatidic acid or LPA). Third, the enzyme 1-acyl-sn-glycerol-3-phosphate acyltransferase converts LPA into phosphatidic acid (PA or 1,2-diacyl-sn-glycerol 3-phosphate) by esterifying an acyl-group to the sn-2 position of the glycerol backbone. PA is then transferred to the inner mitochondrial membrane to continue cardiolipin synthesis. Fourth, magnesium-dependent phosphatidate cytidylyltransferase catalyzes the conversion of PA into CDP-diacylglycerol. Fifth, CDP-diacylglycerol--glycerol-3-phosphate 3-phosphatidyltransferase synthesizes phosphatidylglycerophosphate (PGP). Sixth, phosphatidylglycerophosphatase and protein-tyrosine phosphatase dephosphorylates PGP to form phosphatidylglycerol (PG). Last, cardiolipin synthase catalyzes the synthesis of cardiolipin by transferring a phosphatidyl group from a second CDP-diacylglycerol to PG. It requires a divalent metal cation cofactor.

References
PMID 3027100, PMID 3755721, PMID 3015943, PMID 1721057, PMID 16682971, PMID 16141072